TCA cycle in an organism or community that the file does not name
Subsystem of SRR9205783.asm1 (Gibbons-Lab/2021_microbiome_course_data), a genome-scale metabolic model of an organism or community that the file does not name. It holds 5 reactions and 9 genes.
The model file names no subsystems; reactions are grouped by the subsystem or pathway that their identifiers have in BiGG, VMH, KEGG or MetaCyc, so a group may be only a fragment of its pathway.

1. FRD5, EC 1.3.99.1
   Fumarate + Menaquinol 6 => Menaquinone 6 + Succinate  (cytosol)
   MetaNetX MNXR99640

2. 2-oxoglutarate synthase (rev), EC 1.2.7.3
   2-Oxoglutarate + CoA + Oxidized ferredoxin => H+ + CO2 + Reduced ferredoxin + Succinyl-CoA  (cytosol)
   Genes: k141_115_11 and k141_115_12
   MetaNetX MNXR102196

3. Pyruvate carboxylase, EC 6.4.1.1
   ATP + Bicarbonate + Pyruvate => ADP + H+ + Oxaloacetate + Phosphate  (cytosol)
   Genes: k141_105_23 or k141_105_24 or k141_46_52 or k141_85_16 or (k141_105_23 and k141_85_16)
   Rhea 20844, 20845; KEGG R00344; MetaNetX MNXR102391

4. Pyruvate dehydrogenase (dihydrolipoamide dehydrogenase) reversible, EC 1.8.1.4
   Dihydrolipoamide + NAD+ => H+ + Lipoamide + NADH  (cytosol)
   Genes: k141_35_27 or k141_70_18 or k141_7_31
   Rhea 33059, 33060; KEGG R01698; MetaNetX MNXR100066

5. Oxoglutarate dehydrogenase (lipoamide), EC 1.2.4.2
   2-Oxoglutarate + H+ + Lipoamide <=> CO2 + S Succinyldihydrolipoamide  (cytosol)
   MetaNetX MNXR95657